Gut microbiome atlas model msp_0227: Fatty Acid Degradation
Organism: [Eubacterium] sp. 36 13 & CAG:86 & RUG185 (metagenomic species pangenome msp_0227)
10 reactions.
The model file names no subsystems; reactions are grouped by the subsystem or pathway that their identifiers have in BiGG, VMH, KEGG or MetaCyc, so a group may be only a fragment of its pathway.

1. Palmitoyl-CoA:oxygen 2-oxidoreductase, EC 1.3.3.6, 1.3.99.3, 1.3.99.13, 1.3.99.-
   FADH2 + (2E)-Hexadecenoyl-CoA → FAD + Palmitoyl-CoA  (cytosol)

2. (S)-3-Hydroxybutanoyl-CoA hydro-lyase, EC 4.2.1.17
   (S)-3-Hydroxybutyryl-CoA ⇌ H2O + Crotonyl-CoA  (cytosol)

3. Butanoyl-CoA:oxygen 2-oxidoreductase, EC 1.3.3.6, 1.3.99.2, 1.3.99.3, 1.3.99.-
   Crotonyl-CoA + FADH2 → FAD + Butyryl-CoA  (cytosol)

4. Octanoyl-CoA:oxygen 2-oxidoreductase, EC 1.3.3.6, 1.3.99.3, 1.3.99.13, 1.3.99.-
   FADH2 + (2E)-Octenoyl-CoA → FAD + Octanoyl-CoA  (cytosol)

5. Lauroyl-CoA:(acceptor) 2,3-oxidoreductase, EC 1.3.3.6, 1.3.99.3, 1.3.99.13, 1.3.99.-
   FADH2 + (2E)-Dodecenoyl-CoA → FAD + Lauroyl-CoA  (cytosol)

6. Tetradecanoyl-CoA:(acceptor) 2,3-oxidoreductase, EC 1.3.3.6, 1.3.99.3, 1.3.99.13, 1.3.99.-
   FADH2 + (2E)-Tetradecenoyl-CoA → FAD + Myristoyl-CoA  (cytosol)

7. Hexanoyl-CoA:(acceptor) 2,3-oxidoreductase, EC 1.3.3.6, 1.3.99.2, 1.3.99.3, 1.3.99.13, 1.3.99.-
   FADH2 + (2E)-Hexenoyl-CoA → FAD + Hexanoyl-CoA  (cytosol)

8. Decanoyl-CoA:(acceptor) 2,3-oxidoreductase, EC 1.3.3.6, 1.3.99.3, 1.3.99.13, 1.3.99.-
   FADH2 + (2E)-Decenoyl-CoA → FAD + Decanoyl-CoA  (cytosol)

9. primary_alcohol:NAD+ oxidoreductase, EC 1.1.1.1, 1.1.1.71
   NADH + H+ + RCHO → NAD + 1-Alcohol  (cytosol)

10. Rubredoxin:NAD+ oxidoreductase, EC 1.18.1.1, 1.18.1.4
   NAD + Reduced rubredoxin ⇌ NADH + H+ + Oxidized rubredoxin  (cytosol)